ROS detoxification in Homo sapiens
Subsystem of Th17_Cell_SpecificModel (HelikarLab/COMO), a genome-scale metabolic model of Homo sapiens. It holds 6 reactions and 3 genes.

reaction | equation | compartment | EC | gene rule | PMID
CATm: Catalase | 2 Hydrogen Peroxide → 2 H2O + Oxygen | mitochondrion | 1.11.1.6 | CAT | -
CATr: Catalase | 2 Hydrogen Peroxide → 2 H2O + Oxygen | endoplasmic_reticulum | - | - | -
SPODM: Superoxide Dismutase | 2 H+ + 2 Superoxide → Hydrogen Peroxide + Oxygen | cytoplasm | 1.15.1.1 | SOD1 | -
SPODMm: Superoxide Dismutase | 2 H+ + 2 Superoxide → Hydrogen Peroxide + Oxygen | mitochondrion | 1.15.1.1 | SOD2 | -
SPODMn: Superoxide Dismutase, Nuclear | 2 H+ + 2 Superoxide → Hydrogen Peroxide + Oxygen | nucleus | 1.15.1.1 | SOD1 | -
SPODMx: Superoxide Dismutase, Peroxisome | 2 H+ + 2 Superoxide → Hydrogen Peroxide + Oxygen | peroxisome | 1.15.1.1 | SOD1 | -

Genes: CAT, SOD1, SOD2